Pathway: Citrate cycle (TCA cycle) - Streptomyces sp. PBH53
KEGG pathway stpb00020
Organism: Streptomyces sp. PBH53 (Prokaryotes > Bacteria > Actinomycetota > Streptomyces)
Projected from a reference pathway through KEGG orthologs, so not all of it need apply to this organism.
Class: Metabolism > Carbohydrate metabolism

[Citrate cycle (TCA cycle, Krebs cycle) (module M00009, complete in this genome)]
Step 1: Acetyl-CoA + Oxaloacetate <=> Citrate. Citrate + CoA <=> Acetyl-CoA + H2O + Oxaloacetate (R00351, EC 2.3.3.1). Catalysed by citrate synthase: QR97_06735, QR97_15260, QR97_23765, QR97_23770.
Step 2: Citrate <=> Isocitrate. Citrate <=> cis-Aconitate + H2O (R01325, EC 4.2.1.3). Catalysed by aconitate hydratase A / 2-methylisocitrate dehydratase: acnA (QR97_22315). Then: Isocitrate <=> cis-Aconitate + H2O (R01900, EC 4.2.1.3). Catalysed by aconitate hydratase A / 2-methylisocitrate dehydratase: acnA. Alternatively: Citrate <=> Isocitrate (R01324, EC 4.2.1.3). Catalysed by aconitate hydratase A / 2-methylisocitrate dehydratase: acnA.
Step 3: Isocitrate => 2-Oxoglutarate. Isocitrate + NADP+ <=> Oxalosuccinate + NADPH + H+ (R01899, EC 1.1.1.42). Catalysed by isocitrate dehydrogenase: QR97_34525. Then: Oxalosuccinate <=> 2-Oxoglutarate + CO2 (R00268, EC 1.1.1.42). Catalysed by isocitrate dehydrogenase: QR97_34525. Alternatively: Isocitrate + NADP+ <=> 2-Oxoglutarate + CO2 + NADPH + H+ (R00267, EC 1.1.1.42). Catalysed by isocitrate dehydrogenase: QR97_34525.
Step 4: 2-Oxoglutarate + Enzyme N6-(lipoyl)lysine => [Dihydrolipoyllysine-residue succinyltransferase] S-succinyldihydrolipoyllysine. 2-Oxoglutarate + Thiamin diphosphate <=> 3-Carboxy-1-hydroxypropyl-ThPP + CO2 (R00621, EC 1.2.4.2). Catalysed by multifunctional 2-oxoglutarate metabolism enzyme: kgd (QR97_21985). Then: 3-Carboxy-1-hydroxypropyl-ThPP + Enzyme N6-(lipoyl)lysine <=> [Dihydrolipoyllysine-residue succinyltransferase] S-succinyldihydrolipoyllysine + Thiamin diphosphate (R03316, EC 1.2.4.2). Catalysed by multifunctional 2-oxoglutarate metabolism enzyme: kgd. Alternatively: 2-Oxoglutarate + Enzyme N6-(lipoyl)lysine <=> [Dihydrolipoyllysine-residue succinyltransferase] S-succinyldihydrolipoyllysine + CO2 (R01700, EC 1.2.4.2). Catalysed by multifunctional 2-oxoglutarate metabolism enzyme: kgd.
Step 5: [Dihydrolipoyllysine-residue succinyltransferase] S-succinyldihydrolipoyllysine <=> Succinyl-CoA + Enzyme N6-(dihydrolipoyl)lysine. Succinyl-CoA + Enzyme N6-(dihydrolipoyl)lysine <=> CoA + [Dihydrolipoyllysine-residue succinyltransferase] S-succinyldihydrolipoyllysine (R02570, EC 2.3.1.61). Catalysed by multifunctional 2-oxoglutarate metabolism enzyme: kgd.
Step 6: Enzyme N6-(dihydrolipoyl)lysine <=> Enzyme N6-(lipoyl)lysine. Enzyme N6-(dihydrolipoyl)lysine + NAD+ <=> Enzyme N6-(lipoyl)lysine + NADH + H+ (R07618, EC 1.8.1.4). Catalysed by dihydrolipoyl dehydrogenase: QR97_02770, QR97_22780.
  Alternative to steps 4-5: 2-Oxoglutarate <=> Succinyl-CoA. 2 Reduced ferredoxin + Succinyl-CoA + CO2 + 2 H+ <=> 2 Oxidized ferredoxin + 2-Oxoglutarate + CoA (R01197, EC 1.2.7.11, 1.2.7.3). Catalysed by 2-oxoglutarate/2-oxoacid ferredoxin oxidoreductase subunit alpha: QR97_06305; 2-oxoglutarate/2-oxoacid ferredoxin oxidoreductase subunit beta: QR97_06310.
Step 7: Succinyl-CoA <=> Succinate. ATP + Succinate + CoA <=> ADP + Orthophosphate + Succinyl-CoA (R00405, EC 6.2.1.5). Catalysed by succinyl-CoA synthetase alpha subunit: QR97_24895; succinyl-CoA synthetase beta subunit: QR97_24900.
Step 8: Succinate <=> Fumarate. Quinone + Succinate <=> Hydroquinone + Fumarate (R02164, EC 1.3.5.1). Catalysed by succinate dehydrogenase flavoprotein subunit: sdhA (QR97_04675), QR97_14330, sdhA (QR97_34320); succinate dehydrogenase iron-sulfur subunit: QR97_04680, QR97_14325, QR97_34315; succinate dehydrogenase cytochrome b subunit: QR97_14340, QR97_34325; succinate dehydrogenase membrane anchor subunit: QR97_14335.
Step 9: Fumarate <=> (S)-Malate. (S)-Malate <=> Fumarate + H2O (R01082, EC 4.2.1.2). Catalysed by fumarate hydratase, class I: QR97_04870; fumarate hydratase, class II: aspA (QR97_04880).
Step 10: (S)-Malate <=> Oxaloacetate. (S)-Malate + NAD+ <=> Oxaloacetate + NADH + H+ (R00342, EC 1.1.1.37). Catalysed by malate dehydrogenase: QR97_24825.

[Pyruvate oxidation, pyruvate => acetyl-CoA (module M00307, complete in this genome)]
Step 1: Pyruvate + Thiamin diphosphate => 2-(alpha-Hydroxyethyl)thiamine diphosphate. Pyruvate + Thiamin diphosphate <=> 2-(alpha-Hydroxyethyl)thiamine diphosphate + CO2 (R00014, EC 1.2.4.1). Catalysed by pyruvate dehydrogenase E1 component: QR97_02820, QR97_05255.
Step 2: 2-(alpha-Hydroxyethyl)thiamine diphosphate + Enzyme N6-(lipoyl)lysine <=> [Dihydrolipoyllysine-residue acetyltransferase] S-acetyldihydrolipoyllysine + Thiamin diphosphate (R03270, EC 1.2.4.1). Catalysed by pyruvate dehydrogenase E1 component: QR97_02820, QR97_05255.
Step 3: [Dihydrolipoyllysine-residue acetyltransferase] S-acetyldihydrolipoyllysine <=> Acetyl-CoA + Enzyme N6-(dihydrolipoyl)lysine. Acetyl-CoA + Enzyme N6-(dihydrolipoyl)lysine <=> CoA + [Dihydrolipoyllysine-residue acetyltransferase] S-acetyldihydrolipoyllysine (R02569, EC 2.3.1.12). Catalysed by pyruvate dehydrogenase E2 component (dihydrolipoyllysine-residue acetyltransferase): QR97_02775.
  Alternative to steps 1-3: Pyruvate => Acetyl-CoA. Pyruvate + CoA + NAD+ <=> Acetyl-CoA + CO2 + NADH + H+ (R00209, EC 1.2.1.104). Catalysed by pyruvate dehydrogenase E1 component: QR97_02820, QR97_05255; dihydrolipoyl dehydrogenase: QR97_02770, QR97_22780; pyruvate dehydrogenase E2 component (dihydrolipoyllysine-residue acetyltransferase): QR97_02775. Alternatively: 2 Reduced ferredoxin + Acetyl-CoA + CO2 + 2 H+ <=> 2 Oxidized ferredoxin + Pyruvate + CoA (R01196, EC 1.2.7.11). Catalysed by 2-oxoglutarate/2-oxoacid ferredoxin oxidoreductase subunit alpha: QR97_06305; 2-oxoglutarate/2-oxoacid ferredoxin oxidoreductase subunit beta: QR97_06310.
Step 4: Enzyme N6-(dihydrolipoyl)lysine <=> Enzyme N6-(lipoyl)lysine. Reaction R07618 (QR97_02770, QR97_22780), as in step 6 of module M00009.

[Further reactions]
  Oxaloacetate => Phosphoenolpyruvate. GTP + Oxaloacetate <=> GDP + Phosphoenolpyruvate + CO2 (R00431, EC 4.1.1.32). Catalysed by phosphoenolpyruvate carboxykinase (GTP): QR97_17050.
  Oxaloacetate => Phosphoenolpyruvate. ITP + Oxaloacetate <=> IDP + Phosphoenolpyruvate + CO2 (R00726, EC 4.1.1.32). Catalysed by phosphoenolpyruvate carboxykinase (GTP): QR97_17050.
  Pyruvate => Oxaloacetate. ATP + Pyruvate + HCO3- <=> ADP + Orthophosphate + Oxaloacetate (R00344, EC 6.4.1.1). Catalysed by pyruvate carboxylase: QR97_38085.

[Modules complete in this genome]
  Citrate cycle, first carbon oxidation, oxaloacetate => 2-oxoglutarate (M00010)
  Citrate cycle, second carbon oxidation, 2-oxoglutarate => oxaloacetate (M00011)
  Gluconeogenesis, oxaloacetate => fructose-6P (M00003)
  Citrate cycle (TCA cycle, Krebs cycle) (M00009)
  Pyruvate oxidation, pyruvate => acetyl-CoA (M00307)
